MYb535 (Mvgnu/glyclact): Phenylalanine, tyrosine and tryptophan biosynthesis
Organism: an organism or community that the file does not name
3 reactions and 2 genes.
The model file names no subsystems; reactions are grouped by the subsystem or pathway that their identifiers have in BiGG, VMH, KEGG or MetaCyc, so a group may be only a fragment of its pathway.

reaction | equation | compartment | EC | gene rule | PMID
Anthranilate synthase 2 | Chorismate + Ammonium -> Anthranilate + H2O + H+ + Pyruvate | cytosol | 4.1.3.27 | OHGILKNJ_00427 | -
QSDH | Pyrroloquinoline-quinone + Shikimate <-> 3-Dehydroshikimate + Reduced pyrroloquinoline-quinone | cytosol | - | OHGILKNJ_00551 | -
Quinate dehydrogenase  pyrroloquinoline quinone | Pyrroloquinoline-quinone + Quinate <-> 3-Dehydroquinate + Reduced pyrroloquinoline-quinone | cytosol | 1.1.5.8, 1.1.99.25 | OHGILKNJ_00551 | -